Phospholipid Biosynthesis in Saccharomyces cerevisiae S288C
Subsystem of Results_151012_ethanol_0.25_iMM904_NADcorrected_1127_FTHFLm (tlawrence3/Tasmanian-Devil), a genome-scale metabolic model of Saccharomyces cerevisiae S288C. It holds 17 reactions and 16 genes.
The model file names no subsystems; reactions are grouped by the subsystem or pathway that their identifiers have in BiGG, VMH, KEGG or MetaCyc, so a group may be only a fragment of its pathway.

reaction | equation | compartment | EC | gene rule | PMID
R_DASYNm_SC: CDP Diacylglycerol synthetase  yeast specific  mitochondrial | CTP + H + 0.01 Phosphatidate yeast specific ⇌ 0.01 CDPdiacylglycerol yeast specific + Diphosphate | mitochondrion | - | CDS1 | -
R_PSERSm_SC: Phosphatidylserine synthase  yeast specific  mitochondrial | 0.01 CDPdiacylglycerol yeast specific + L_Serine ⇌ CMP + H + 0.01 phosphatidylserine yeast specific | mitochondrion | - | CHO1 | -
R_PSERDm_SC: Phosphatidylserine decarboxylase  yeast specific  mitochondrial | H + 0.01 phosphatidylserine yeast specific → CO2 + 0.01 phosphatidylethanolamine yeast specific | mitochondrion | - | PSD1 | -
R_GAT1_SC: Glycerol 3 phosphate acyltransferase  glycerol 3 phosphate   yeast specific | 0.02 Decanoyl CoA n C100CoA + 0.06 Dodecanoyl CoA n C120CoA + Glycerol 3 phosphate + 0.17 Hexadecenoyl CoA n C161CoA + 0.09 Octadecynoyl CoA n C182CoA + 0.24 Octadecenoyl CoA n C181CoA + 0.27 Palmitoyl CoA n C160CoA + 0.05 Stearoyl CoA n C180CoA + 0.1 Tetradecanoyl CoA n C140CoA → 0.01 1 Acyl sn glycerol 3 phosphate + Coenzyme_A | cytosol | - | GPT2 or SCT1 | -
R_AGAT_SC: 1 Acyl glycerol 3 phosphate acyltransferase  yeast specific | 0.01 1 Acyl sn glycerol 3 phosphate + 0.02 Decanoyl CoA n C100CoA + 0.06 Dodecanoyl CoA n C120CoA + 0.17 Hexadecenoyl CoA n C161CoA + 0.09 Octadecynoyl CoA n C182CoA + 0.24 Octadecenoyl CoA n C181CoA + 0.27 Palmitoyl CoA n C160CoA + 0.05 Stearoyl CoA n C180CoA + 0.1 Tetradecanoyl CoA n C140CoA → Coenzyme_A + 0.01 Phosphatidate yeast specific | cytosol | - | SLC1 | -
R_DAGPYP_SC: Diacylglycerol pyrophosphate phosphatase  yeast specific | H2O + 0.01 Phosphatidate yeast specific → 0.01 1 2 Diacylglycerol yeast specific + Phosphate | cytosol | - | LPP1 or DPP1 | -
R_DAGCPT_SC: Diacylglycerol cholinephosphotransferase  yeast specific | 0.01 1 2 Diacylglycerol yeast specific + CDPcholine → CMP + H + 0.01 Phosphatidylcholine yeast specific | cytosol | - | CPT1 or EPT1 | -
R_DASYN_SC: CDP Diacylglycerol synthetase  yeast specific | CTP + H + 0.01 Phosphatidate yeast specific ⇌ 0.01 CDPdiacylglycerol yeast specific + Diphosphate | cytosol | - | CDS1 | -
R_PINOS_SC: Phosphatidylinositol synthase  yeast specific | 0.01 CDPdiacylglycerol yeast specific + myo_Inositol → CMP + H + 0.01 phosphatidyl 1D myo inositol yeast specific | cytosol | - | PIS1 | -
R_PSERS_SC: Phosphatidylserine synthase  yeast specific | 0.01 CDPdiacylglycerol yeast specific + L_Serine ⇌ CMP + H + 0.01 phosphatidylserine yeast specific | cytosol | - | CHO1 | -
R_GAT2_SC: Glycerol 3 phosphate acyltransferase  glycerone phosphate   yeast specific | 0.02 Decanoyl CoA n C100CoA + 0.06 Dodecanoyl CoA n C120CoA + Dihydroxyacetone_phosphate + 0.17 Hexadecenoyl CoA n C161CoA + 0.09 Octadecynoyl CoA n C182CoA + 0.24 Octadecenoyl CoA n C181CoA + 0.27 Palmitoyl CoA n C160CoA + 0.05 Stearoyl CoA n C180CoA + 0.1 Tetradecanoyl CoA n C140CoA → 0.01 1 Acyl glycerone 3 phosphate yeast specific + Coenzyme_A | cytosol | - | GPT2 or SCT1 | -
R_ADHAPR_SC: Acyldihydroxyacetonephosphate reductase  yeast specific | 0.01 1 Acyl glycerone 3 phosphate yeast specific + H + Nicotinamide adenine dinucleotide phosphate reduced → 0.01 1 Acyl sn glycerol 3 phosphate + NADP+ | cytosol | - | AYR1 | -
R_LPCAT_SC: Lyso phosphatidylcholine acyltransferase acyltransferase  yeast specific | 0.01 1 Acyl sn glycerol 3 phosphocholine yeast specific + 0.02 Decanoyl CoA n C100CoA + 0.06 Dodecanoyl CoA n C120CoA + 0.17 Hexadecenoyl CoA n C161CoA + 0.09 Octadecynoyl CoA n C182CoA + 0.24 Octadecenoyl CoA n C181CoA + 0.27 Palmitoyl CoA n C160CoA + 0.05 Stearoyl CoA n C180CoA + 0.1 Tetradecanoyl CoA n C140CoA → Coenzyme_A + 0.01 Phosphatidylcholine yeast specific | cytosol | - | TAZ1 | -
R_PETOHM_SC: Phosphatidylethanolamine N methyltransferase  yeast specific | S Adenosyl L methionine + 0.01 phosphatidylethanolamine yeast specific → S Adenosyl L homocysteine + H + 0.01 Phosphatidyl N methylethanolamine yeast specific | cytosol | - | CHO2 | -
R_MFAPS_SC: Methylene fatty acyl phospholipid synthase  yeast specific | S Adenosyl L methionine + 0.01 Phosphatidyl N methylethanolamine yeast specific → S Adenosyl L homocysteine + H + 0.01 Phosphatidyl N dimethylethanolamine | cytosol | - | OPI3 | -
R_PMETM_SC: Phosphatidyl N methylethanolamine N methyltransferase  yeast specific | S Adenosyl L methionine + 0.01 Phosphatidyl N dimethylethanolamine → S Adenosyl L homocysteine + H + 0.01 Phosphatidylcholine yeast specific | cytosol | - | OPI3 | -
R_PSERDv_SC: Phosphatidylserine decarboxylase  yeast specific  vacuolar | H + 0.01 phosphatidylserine yeast specific → CO2 + 0.01 phosphatidylethanolamine yeast specific | vacuole | - | PSD2 | -